De Novo Triacylglycerol Biosynthesis TG(18:3(9Z,12Z,15Z)/24:0/18:3(9Z,12Z,15Z)) (PW140372)

Organism: Mus musculus
Category: Metabolic
Propagated by homology from PW026532

Description:
A triglyceride (TG, triacylglycerol, TAG, or triacylglyceride) is an ester derived from glycerol and three fatty acids. Triglycerides are the main constituents of body fat in humans and other animals, as well as vegetable fat. They are also present in the blood to enable the bidirectional transference of adipose fat and blood glucose from the liver, and are a major component of human skin oils. (Wikipedia) De novo biosynthesis of triglycerides is also known as the phosphatidic acid pathway, and it is mainly associated with the liver and adipose tissue. All membrane-localized enzymes are coloured dark green in the image. First, dihydroxyacetone phosphate (or glycerone phosphate) from glycolysis is used by the cytosolic enzyme glycerol-3-phosphate dehydrogenase [NAD(+)] to synthesize sn-glycerol 3-phosphate. Second, the mitochondrial outer membrane enzyme glycerol-3-phosphate acyltransferase esterifies an acyl-group to the sn-1 position of sn-glycerol 3-phosphate to form 1-acyl-sn-glycerol 3-phosphate (lysophosphatidic acid or LPA). The next three steps are localized to the endoplasmic reticulum membrane. The enzyme 1-acyl-sn-glycerol-3-phosphate acyltransferase converts LPA into phosphatidic acid (1,2-diacyl-sn-glycerol 3-phosphate) by esterifying an acyl-group to the sn-2 position of the glycerol backbone. Next, magnesium-dependent phosphatidate phosphatase catalyzes the conversion of phosphatidic acid into diacylglycerol. Last, the enzyme diacylglycerol O-acyltransferase synthesizes triacylglycerol from diacylglycerol and a fatty acyl-CoA.

Reactions among these elements:
1. Dihydroxyacetone phosphate + NADH => Glycerol 3-phosphate + NAD; catalysed by Glycerol-3-phosphate dehydrogenase [NAD(+)], cytoplasmic (Gpd1)
2. α-Linolenoyl-CoA + Glycerol 3-phosphate => Coenzyme A + LysoPA(18:3(9Z,12Z,15Z)/0:0); catalysed by Glycerol-3-phosphate acyltransferase (Gpam)
3. LysoPA(18:3(9Z,12Z,15Z)/0:0) + Tetracosanoyl-CoA   => Coenzyme A + PA(18:3(9Z,12Z,15Z)/24:0); catalysed by 1-Acyl-sn-glycerol-3-phosphate acyltransferase (Agpat2)
4. PA(18:3(9Z,12Z,15Z)/24:0) + Water => DG(18:3(9Z,12Z,15Z)/24:0/0:0) + Phosphate; catalysed by Phosphatidate phosphatase (Lpin1)
5. DG(18:3(9Z,12Z,15Z)/24:0/0:0) + α-Linolenoyl-CoA => TG(18:3(9Z,12Z,15Z)/24:0/18:3(9Z,12Z,15Z)) + Coenzyme A; catalysed by Diacylglycerol O-acyltransferase

Proteins:
Glycerol-3-phosphate dehydrogenase [NAD(+)], cytoplasmic (Gpd1, P13707); Glycerol-3-phosphate dehydrogenase [NAD(+)], cytoplasmic (Gpd1, Q5DTS5); Glycerol-3-phosphate acyltransferase; 1-acyl-sn-glycerol-3-phosphate acyltransferase

Genes in the diagram:
Gpam, Agpat1, Lpin1, Dgat1

Metabolites:
Coenzyme A; DG(18:3(9Z,12Z,15Z)/24:0/0:0); Dihydroxyacetone phosphate; Glycerol 3-phosphate; Hydrogen Ion; LysoPA(18:3(9Z,12Z,15Z)/0:0); NAD; NADH; PA(18:3(9Z,12Z,15Z)/24:0); Phosphate; Tetracosanoyl-CoA  ; TG(18:3(9Z,12Z,15Z)/24:0/18:3(9Z,12Z,15Z)); Water; α-Linolenoyl-CoA